blankName (saracardoso/Metabolic_Models): Omega-6 fatty acid metabolism
Organism: Homo sapiens
39 reactions and 38 genes.

- H+ + linoleoyl-CoA + NADPH + O2 -> gamma-linolenoyl-CoA + 2 H2O + NADP+ in the cytosol. MAR02368 (EC 1.14.19.3), encoded by FADS2 or FADS1 or FADS3. Closed in the default model.
- gamma-linolenoyl-CoA + H+ + malonyl-CoA -> 3-oxo-dihomo-gamma-linolenoyl-CoA + CO2 + CoA in the cytosol. MAR02371 (EC 2.3.1.199), encoded by ELOVL5 or ELOVL1 or ELOVL4 or ELOVL3 or ELOVL7 or ELOVL6 or ELOVL2. PMID 10970790, 10970790.
- 3-oxo-dihomo-gamma-linolenoyl-CoA + H+ + NADPH -> 3(S)-hydroxy-dihomo-gamma-linolenoyl-CoA + NADP+ in the cytosol. MAR02374, no gene assigned.
- 3(S)-hydroxy-dihomo-gamma-linolenoyl-CoA -> H2O + trans-2-cis,cis,cis-8,11,14-eicosatetraenoyl-CoA in the cytosol. MAR02376, no gene assigned.
- H+ + NADPH + trans-2-cis,cis,cis-8,11,14-eicosatetraenoyl-CoA -> dihomo-gamma-linolenoyl-CoA + NADP+ in the cytosol. MAR02378 (EC 1.3.1.93), encoded by TECR or TECRL. PMID 10970790, 10970790.
- dihomo-gamma-linolenoyl-CoA + H+ + NADPH + O2 -> arachidonyl-CoA + 2 H2O + NADP+ in the cytosol. MAR02380 (EC 1.14.19.-), encoded by FADS2 or FADS1 or FADS3. Closed in the default model.
- arachidonyl-CoA + H+ + malonyl-CoA -> 3-oxo-docosa-7,10,13,16-all-cis-tetraenoyl-CoA + CO2 + CoA in the cytosol. MAR02383 (EC 2.3.1.199), encoded by ELOVL5 or ELOVL1 or ELOVL4 or ELOVL3 or ELOVL7 or ELOVL6 or ELOVL2. PMID 10970790, 10970790.
- 3-oxo-docosa-7,10,13,16-all-cis-tetraenoyl-CoA + H+ + NADPH -> 3(S)-hydroxy-docosa-7,10,13,16-all-cis-tetraenoyl-CoA + NADP+ in the cytosol. MAR02387 (EC 1.1.1.330), encoded by HSD17B12. PMID 10970790, 10970790.
- 3(S)-hydroxy-docosa-7,10,13,16-all-cis-tetraenoyl-CoA -> (2E,7Z,10Z,13Z,16Z)-docosapentaenoyl-CoA + H2O in the cytosol. MAR02389 (EC 4.2.1.134), encoded by HACD3 or HIGD2A or HACD1 or HACD4 or HACD2. PMID 10970790, 10970790.
- (2E,7Z,10Z,13Z,16Z)-docosapentaenoyl-CoA + H+ + NADPH -> (7Z,10Z,13Z,16Z)-docosatetraenoyl-CoA + NADP+ in the cytosol. MAR02391, no gene assigned.
- (7Z,10Z,13Z,16Z)-docosatetraenoyl-CoA + H+ + NADPH + O2 -> (4Z,7Z,10Z,13Z,16Z)-docosapentaenoyl-CoA + 2 H2O + NADP+ in the cytosol. MAR02393, no gene assigned.
- (7Z,10Z,13Z,16Z)-docosatetraenoyl-CoA + H+ + malonyl-CoA -> 3-oxo-tetracosa-9,12,15,18-all-cis-tetraenoyl-CoA + CO2 + CoA in the cytosol. MAR02395 (EC 2.3.1.199), encoded by ELOVL5 or ELOVL1 or ELOVL4 or ELOVL3 or ELOVL7 or ELOVL6 or ELOVL2.
- 3-oxo-tetracosa-9,12,15,18-all-cis-tetraenoyl-CoA + H+ + NADPH -> 3(S)-hydroxy-tetracosa-12,15,18,21-all-cis-tetraenoyl-CoA + NADP+ in the cytosol. MAR02397 (EC 1.1.1.330), encoded by HSD17B12. PMID 10970790, 10970790.
- 3(S)-hydroxy-tetracosa-12,15,18,21-all-cis-tetraenoyl-CoA -> 2-trans-9,12,15,18-all-cis-tetracosapentaenoyl-CoA + H2O in the cytosol. MAR02399 (EC 4.2.1.134), encoded by HACD3 or HIGD2A or HACD1 or HACD4 or HACD2. PMID 10970790, 10970790.
- 2-trans-9,12,15,18-all-cis-tetracosapentaenoyl-CoA + H+ + NADPH -> (9Z,12Z,15Z,18Z)-tetracosatetraenoyl-CoA + NADP+ in the cytosol. MAR02401 (EC 1.3.1.93), encoded by TECR or TECRL. PMID 10970790, 10970790.
- (9Z,12Z,15Z,18Z)-tetracosatetraenoyl-CoA + H+ + NADPH + O2 -> (6Z,9Z,12Z,15Z,18Z)-tetracosapentaenoyl-CoA + 2 H2O + NADP+ in the cytosol. MAR02403, no gene assigned.
- dihomo-gamma-linolenoyl-CoA + H+ + malonyl-CoA -> 3-oxo-docosa-cis,cis,cis-10,13,16-trienoyl-CoA + CO2 + CoA in the cytosol. MAR02415 (EC 2.3.1.199), encoded by ELOVL5 or ELOVL1 or ELOVL4 or ELOVL3 or ELOVL7 or ELOVL6 or ELOVL2. PMID 10970790, 10970790.
- 3-oxo-docosa-cis,cis,cis-10,13,16-trienoyl-CoA + H+ + NADPH -> 3(S)-hydroxy-10,13,16-all-cis-docosatrienoyl-CoA + NADP+ in the cytosol. MAR02417 (EC 1.1.1.330), encoded by HSD17B12. PMID 10970790, 10970790.
- 3(S)-hydroxy-10,13,16-all-cis-docosatrienoyl-CoA -> H2O + trans,cis,cis,cis-2,10,13,16-docosatetraenoyl-CoA in the cytosol. MAR02419 (EC 4.2.1.134), encoded by HACD3 or HIGD2A or HACD1 or HACD4 or HACD2. PMID 10970790, 10970790.
- H+ + NADPH + trans,cis,cis,cis-2,10,13,16-docosatetraenoyl-CoA -> 10,13,16-docosatrienoyl-CoA + NADP+ in the cytosol. MAR02421 (EC 1.3.1.93), encoded by TECR or TECRL. PMID 10970790, 10970790.
- (6Z,9Z,12Z,15Z,18Z)-tetracosapentaenoyl-CoA + O2 -> H2O2 + trans-2-all-cis-6,9,12,15,18-tetracosahexaenoyl-CoA in the peroxisome. MAR02408 (EC 1.3.3.6), encoded by ACOX3 or ACOX1. PMID 11734209, 11734209.
- H2O + trans-2-all-cis-6,9,12,15,18-tetracosahexaenoyl-CoA -> 3(S)-hydroxy-tetracosa-6,9,12,15,18-all-cis-pentaenoyl-CoA in the peroxisome. MAR02409 (EC 4.2.1.17), encoded by HADHA and EHHADH and ECI1 and ECI2. PMID 11734209, 11734209.
- 3(S)-hydroxy-tetracosa-6,9,12,15,18-all-cis-pentaenoyl-CoA + NAD+ -> 3-oxo-all-cis-6,9,12,15,18-tetracosapentaenoyl-CoA + H+ + NADH in the peroxisome. MAR02410 (EC 1.1.1.35, 1.1.1.211), encoded by ACAA1 and EHHADH and HSD17B4. PMID 11734209, 11734209.
- 3-oxo-all-cis-6,9,12,15,18-tetracosapentaenoyl-CoA + CoA -> (4Z,7Z,10Z,13Z,16Z)-docosapentaenoyl-CoA + acetyl-CoA in the peroxisome. MAR02411 (EC 2.3.1.16), encoded by ACAA1 and MYO5B. PMID 11734209, 11734209. Closed in the default model.
- H+ + linoleoyl-CoA + malonyl-CoA -> 3-oxoeicosa-cis,cis-11,14-dienoyl-CoA + CO2 + CoA in the cytosol. MAR02423 (EC 2.3.1.199), encoded by ELOVL5 or ELOVL1 or ELOVL4 or ELOVL3 or ELOVL7 or ELOVL6 or ELOVL2. PMID 10970790, 10970790.
- 3-oxoeicosa-cis,cis-11,14-dienoyl-CoA + H+ + NADPH -> (3S)-hydroxy-eicosa-cis,cis-11,14-dienoyl-CoA + NADP+ in the cytosol. MAR02426 (EC 1.1.1.330), encoded by HSD17B12. PMID 10970790, 10970790.
- (3S)-hydroxy-eicosa-cis,cis-11,14-dienoyl-CoA -> H2O + trans,cis,cis-2,11,14-eicosatrienoyl-CoA in the cytosol. MAR02428 (EC 4.2.1.134), encoded by HACD3 or HIGD2A or HACD1 or HACD4 or HACD2. PMID 10970790, 10970790.
- H+ + NADPH + trans,cis,cis-2,11,14-eicosatrienoyl-CoA -> (11Z,14Z)-eicosadienoyl-CoA + NADP+ in the cytosol. MAR02430 (EC 1.3.1.93), encoded by TECR or TECRL. PMID 10970790, 10970790.
- (11Z,14Z)-eicosadienoyl-CoA + H+ + malonyl-CoA -> 3-oxodocasa-cis,cis-13,16-dienoyl-CoA + CO2 + CoA in the cytosol. MAR02433 (EC 2.3.1.199), encoded by ELOVL5 or ELOVL1 or ELOVL4 or ELOVL3 or ELOVL7 or ELOVL6 or ELOVL2. PMID 10970790, 10970790.
- 3-oxodocasa-cis,cis-13,16-dienoyl-CoA + H+ + NADPH -> (3S)-hydroxy-docasa-cis,cis-13,16-dienoyl-CoA + NADP+ in the cytosol. MAR02434 (EC 1.1.1.330), encoded by HSD17B12. PMID 10970790, 10970790.
- (3S)-hydroxy-docasa-cis,cis-13,16-dienoyl-CoA -> H2O + trans,cis,cis-2,13,16-docasatrienoyl-CoA in the cytosol. MAR02435 (EC 4.2.1.134), encoded by HACD3 or HIGD2A or HACD1 or HACD4 or HACD2. PMID 10970790, 10970790.
- H+ + NADPH + trans,cis,cis-2,13,16-docasatrienoyl-CoA -> (13Z,16Z)-docosadienoyl-CoA + NADP+ in the cytosol. MAR02436 (EC 1.3.1.93), encoded by TECR or TECRL. PMID 10970790, 10970790.
- FAD + gamma-linolenoyl-CoA -> (2E,6Z,9Z,12Z)-octadecatetraenoyl-CoA + FADH2 in the mitochondria. MAR03452 (EC 1.3.8.7, 1.3.8.8, 1.3.8.9, 1.3.99.-), encoded by ACADVL or ACADL or ACADM or ACAD9. PMID 10407780, 7775433.
- (2E,6Z,9Z,12Z)-octadecatetraenoyl-CoA + H2O -> 3(S)-hydroxy-(6Z,9Z,12Z)-octadecatrienoyl-CoA in the mitochondria. MAR03453 (EC 4.2.1.17), encoded by HADHA and EHHADH and ECHS1. PMID 10407780, 7775433.
- 3(S)-hydroxy-(6Z,9Z,12Z)-octadecatrienoyl-CoA + NAD+ <-> 3-oxo-(6Z,9Z,12Z)-octadecatrienoyl-CoA + H+ + NADH in the mitochondria. MAR03454 (EC 1.1.1.35, 1.1.1.211), encoded by HSD17B10 and HADHA and HADH. PMID 10407780, 7775433.
- (4Z,7Z,10Z)-hexadecatrienoyl-CoA + acetyl-CoA <-> 3-oxo-(6Z,9Z,12Z)-octadecatrienoyl-CoA + CoA in the mitochondria. MAR03455 (EC 2.3.1.16, 1.1.1.211), encoded by HADHA and HADHB and ACAA2. PMID 10407780, 7775433.
- (4Z,7Z,10Z)-hexadecatrienoyl-CoA + O2 -> (2E,4Z,7Z,10Z)-hexadecatetraenoyl-CoA + H2O2 in the mitochondria. MAR03456 (EC 1.3.8.7, 1.3.8.8, 1.3.8.9, 1.3.99.-), encoded by ACADVL or ACADL or ACADM or ACAD9. PMID 10407780, 7775433.
- (2E,4Z,7Z,10Z)-hexadecatetraenoyl-CoA + H+ + NADPH <-> (3Z,7Z,10Z)-hexadecatrienoyl-CoA + NADP+ in the mitochondria. MAR03457 (EC 1.3.1.34), encoded by DECR1 or DECR2. PMID 10407780, 7775433.
- (3Z,7Z,10Z)-hexadecatrienoyl-CoA -> trans,cis,cis-2,7,10-hexadecatrienoyl-CoA in the mitochondria. MAR03458 (EC 5.3.3.8), encoded by ECI1 or ECI2. PMID 10407780, 7775433.